Transport, periplasmatic in Salmonella enterica subsp enterica serovar Agona str 32 A 00 (part 1 of 2)
Subsystem of AGORA2 Salmonella enterica subsp enterica serovar Agona str 32 A 00, a genome-scale metabolic model of Salmonella enterica subsp enterica serovar Agona str 32 A 00, version 2.01. It holds 437 reactions.

- (S)-propane-1,2-diol [extracellular space] <=> (S)-propane-1,2-diol [periplasm]. (S)-propane-1,2-diol diffusion extracellular to periplasm, no gene assigned.
- (S)-propane-1,2-diol [periplasm] <=> (S)-propane-1,2-diol [cytosol]. S-Propane-1,2-diol facilitated transport, periplasmatic, no gene assigned.
- 1,5-Diaminopentane [extracellular space] <=> 1,5-Diaminopentane [periplasm]. 1,5-Diaminopentane diffusion extracellular to periplasm, no gene assigned.
- 1,5-Diaminopentane [cytosol] + H+ [periplasm] + L-lysine [periplasm] <=> 1,5-Diaminopentane [periplasm] + H+ [cytosol] + L-lysine [cytosol]. Lysine/Cadaverine antiporter, periplasmatic, no gene assigned.
- H+ [periplasm] + L-lysine [periplasm] <=> H+ [cytosol] + L-lysine [cytosol]. L-lysine reversible transport via proton symport, periplasmatic, no gene assigned.
- H+ [periplasm] + L-lysine [cytosol] => H+ [cytosol] + L-lysine [periplasm]. L-lysine transport out via proton antiport (cytoplasm to extracellular), periplasmatic, no gene assigned.
- L-lysine [extracellular space] <=> L-lysine [periplasm]. L-lysine diffusion extracellular to periplasm, no gene assigned.
- 1,5-Diaminopentane [cytosol] => 1,5-Diaminopentane [periplasm]. 1,5-Diaminopentane (cadaverine) export, periplasmatic, no gene assigned.
- 2-Dehydro-3-deoxy-D-gluconate [extracellular space] <=> 2-Dehydro-3-deoxy-D-gluconate [periplasm]. 2-Dehydro-3-deoxy-D-gluconate diffusion extracellular to periplasm, no gene assigned.
- 2-Dehydro-3-deoxy-D-gluconate [periplasm] + H+ [periplasm] <=> 2-Dehydro-3-deoxy-D-gluconate [cytosol] + H+ [cytosol]. 2-dehydro-3-deoxy-D-gluconate transport via proton symport, reversible, periplasmatic, no gene assigned.
- 2-Demethylmenaquinone 8 [extracellular space] <=> 2-Demethylmenaquinone 8 [periplasm]. 2-Demethylmenaquinone 8 diffusion extracellular to periplasm, no gene assigned.
- 2-Demethylmenaquinone 8 [periplasm] + ATP [cytosol] + H2O [cytosol] => 2-Demethylmenaquinone 8 [cytosol] + ADP [cytosol] + H+ [cytosol] + phosphate [cytosol]. 2-Demethylmenaquinone 8 uptake via ABC transporter, periplasmatic, no gene assigned.
- (3,4-dihydroxyphenyl)acetate [extracellular space] <=> (3,4-dihydroxyphenyl)acetate [periplasm]. (3,4-dihydroxyphenyl)acetate diffusion extracellular to periplasm, no gene assigned.
- (3,4-dihydroxyphenyl)acetate [periplasm] + H+ [periplasm] <=> (3,4-dihydroxyphenyl)acetate [cytosol] + H+ [cytosol]. (3,4-dihydroxyphenyl)acetate transport in via proton symport reversible, periplasmatic, no gene assigned.
- L-dopa [extracellular space] <=> L-dopa [periplasm]. L-dopa diffusion extracellular to periplasm, no gene assigned.
- L-dopa [periplasm] + Dopamine [cytosol] <=> L-dopa [cytosol] + Dopamine [periplasm]. L-Dopa/Dopamine antiport, periplasmatic, no gene assigned.
- Dopamine [extracellular space] <=> Dopamine [periplasm]. Dopamine diffusion extracellular to periplasm, no gene assigned.
- 3-Hydroxyphenylacetate [extracellular space] <=> 3-Hydroxyphenylacetate [periplasm]. 3-Hydroxyphenylacetate diffusion extracellular to periplasm, no gene assigned.
- 3-Hydroxyphenylacetate [periplasm] + H+ [periplasm] <=> 3-Hydroxyphenylacetate [cytosol] + H+ [cytosol]. 3-Hydroxyphenylacetate transport in via proton symport reversible, periplasmatic, no gene assigned.
- 4-Aminobutanoate [extracellular space] <=> 4-Aminobutanoate [periplasm]. 4-Aminobutanoate diffusion extracellular to periplasm, no gene assigned.
- 4-Aminobutanoate [periplasm] + H+ [periplasm] <=> 4-Aminobutanoate [cytosol] + H+ [cytosol]. Transport of 4-Aminobutyrate  via Proton Symport, Reversible, periplasmatic, no gene assigned.
- 5-Aminosalicylic Acid (Mesalamine) [extracellular space] <=> 5-Aminosalicylic Acid (Mesalamine) [periplasm]. 5-aminosalicylic acid (Mesalamine) diffusion extracellular to periplasm, no gene assigned.
- 5-Aminosalicylic Acid (Mesalamine) [periplasm] <=> 5-Aminosalicylic Acid (Mesalamine) [cytosol]. 5-aminosalicylic acid permease, periplasmatic, no gene assigned.
- 5-Fluorouracil [extracellular space] <=> 5-Fluorouracil [periplasm]. 5-Fluorouracil diffusion extracellular to periplasm, no gene assigned.
- 5-Fluorouracil [periplasm] <=> 5-Fluorouracil [cytosol]. 5-Fluorouracil transport via Faciliated Diffusion, periplasmatic, no gene assigned.
- 7-Aminoclonazepam [extracellular space] <=> 7-Aminoclonazepam [periplasm]. 7-Aminoclonazepam diffusion extracellular to periplasm, no gene assigned.
- N-Acetyl-5-Aminosalicylic Acid [cytosol] <=> N-Acetyl-5-Aminosalicylic Acid [periplasm]. N-Acetyl-5-Aminosalicylic Acid permease, periplasmatic, no gene assigned.
- N-Acetyl-5-Aminosalicylic Acid [extracellular space] <=> N-Acetyl-5-Aminosalicylic Acid [periplasm]. N-Acetyl-5-Aminosalicylic Acid diffusion extracellular to periplasm, no gene assigned.
- Acetaldehyde [extracellular space] <=> Acetaldehyde [periplasm]. acetaldehyde diffusion extracellular to periplasm, no gene assigned.
- Acetaldehyde [periplasm] <=> Acetaldehyde [cytosol]. Acetaldehyde Reversible Transport, periplasmatic, no gene assigned.
- N-acetyl-D-glucosamine [extracellular space] <=> N-acetyl-D-glucosamine [periplasm]. N-acetyl-D-glucosamine diffusion extracellular to periplasm, no gene assigned.
- N-acetyl-D-glucosamine [periplasm] + H+ [periplasm] => N-acetyl-D-glucosamine [cytosol] + H+ [cytosol]. N-acetylglucosamine transport via proton symport irreversible, periplasmatic, no gene assigned.
- N-acetyl-D-glucosamine [periplasm] + Phosphoenolpyruvate [cytosol] => N-acetyl-D-glucosamine 6-phosphate(2-) [cytosol] + Pyruvate [cytosol]. N-Acetyl-D-glucosamine transport via PEP:Pyr PTS, periplasmatic, no gene assigned.
- H+ [periplasm] + Pyruvate [periplasm] <=> H+ [cytosol] + Pyruvate [cytosol]. Transport of Pyruvate Reversible via Proton Symport, periplasmatic, no gene assigned.
- N-Acetylisoniazid [cytosol] <=> N-Acetylisoniazid [periplasm]. N-Acetylisoniazid permease, periplasmatic, no gene assigned.
- N-Acetylisoniazid [extracellular space] <=> N-Acetylisoniazid [periplasm]. N-Acetylisoniazid diffusion extracellular to periplasm, no gene assigned.
- N-acetylneuraminate [extracellular space] <=> N-acetylneuraminate [periplasm]. N-acetylneuraminate diffusion extracellular to periplasm, no gene assigned.
- N-acetylneuraminate [periplasm] + ATP [cytosol] + H2O [cytosol] => N-acetylneuraminate [cytosol] + ADP [cytosol] + H+ [cytosol] + phosphate [cytosol]. N-acetylneuraminic acid uptake via ABC transporter, periplasmatic, no gene assigned.
- Acetate [extracellular space] <=> Acetate [periplasm]. acetate diffusion extracellular to periplasm, no gene assigned.
- Acetate [periplasm] <=> Acetate [cytosol]. acetate transporter, periplasmatic, no gene assigned.
- Adenine [extracellular space] <=> Adenine [periplasm]. Adenine diffusion extracellular to periplasm, no gene assigned.
- Adenosine [extracellular space] <=> Adenosine [periplasm]. Adenosine diffusion extracellular to periplasm, no gene assigned.
- Adenosine [periplasm] + H+ [periplasm] <=> Adenosine [cytosol] + H+ [cytosol]. Adenosine Transport Cnt3, periplasmatic, no gene assigned.
- Adenosylcobalamin [extracellular space] <=> Adenosylcobalamin [periplasm]. Adenosylcobalamin diffusion extracellular to periplasm, no gene assigned.
- Adenosylcobalamin [periplasm] + ATP [cytosol] + H2O [cytosol] => Adenosylcobalamin [cytosol] + ADP [cytosol] + H+ [cytosol] + phosphate [cytosol]. Adenosylcobalamin transport via ABC system, periplasmatic, no gene assigned.
- Adenosylcobalamin [cytosol] => Adenosylcobalamin [periplasm]. Release of B12 by SIMPle Diffusion, periplasmatic, no gene assigned.
- 2-Oxoglutarate [extracellular space] <=> 2-Oxoglutarate [periplasm]. 2-Oxoglutarate diffusion extracellular to periplasm, no gene assigned.
- 2-Oxoglutarate [periplasm] + H+ [periplasm] <=> 2-Oxoglutarate [cytosol] + H+ [cytosol]. 2-oxoglutarate reversible transport via symport, periplasmatic, no gene assigned.
- L-alanyl-L-aspartate [extracellular space] <=> L-alanyl-L-aspartate [periplasm]. L-alanyl-L-aspartate diffusion extracellular to periplasm, no gene assigned.
- L-alanyl-L-aspartate [periplasm] + ATP [cytosol] + H2O [cytosol] => ADP [cytosol] + L-alanyl-L-aspartate [cytosol] + H+ [cytosol] + phosphate [cytosol]. L-alanyl-L-aspartate transport via ABC system, periplasmatic, no gene assigned.
- L-alanyl-L-glutamine [extracellular space] <=> L-alanyl-L-glutamine [periplasm]. L-alanyl-L-glutamine diffusion extracellular to periplasm, no gene assigned.
- L-alanyl-L-glutamine [periplasm] + ATP [cytosol] + H2O [cytosol] => ADP [cytosol] + L-alanyl-L-glutamine [cytosol] + H+ [cytosol] + phosphate [cytosol]. L-alanyl-L-glutamine transport via ABC system, periplasmatic, no gene assigned.
- L-alanyl-L-glutamate [extracellular space] <=> L-alanyl-L-glutamate [periplasm]. L-alanyl-L-glutamate diffusion extracellular to periplasm, no gene assigned.
- L-alanyl-L-glutamate [periplasm] + ATP [cytosol] + H2O [cytosol] => ADP [cytosol] + L-alanyl-L-glutamate [cytosol] + H+ [cytosol] + phosphate [cytosol]. L-alanyl-L-glutamate transport via ABC system, periplasmatic, no gene assigned.
- L-alanylglycine [extracellular space] <=> L-alanylglycine [periplasm]. L-alanylglycine diffusion extracellular to periplasm, no gene assigned.
- L-alanylglycine [periplasm] + ATP [cytosol] + H2O [cytosol] => ADP [cytosol] + L-alanylglycine [cytosol] + H+ [cytosol] + phosphate [cytosol]. L-alanylglycine transport via ABC system, periplasmatic, no gene assigned.
- L-alanyl-L-histidine [extracellular space] <=> L-alanyl-L-histidine [periplasm]. L-alanyl-L-histidine diffusion extracellular to periplasm, no gene assigned.
- L-alanyl-L-histidine [periplasm] + ATP [cytosol] + H2O [cytosol] => ADP [cytosol] + L-alanyl-L-histidine [cytosol] + H+ [cytosol] + phosphate [cytosol]. L-alanyl-L-histidine transport via ABC system, periplasmatic, no gene assigned.
- L-alanyl-L-leucine [extracellular space] <=> L-alanyl-L-leucine [periplasm]. L-alanyl-L-leucine diffusion extracellular to periplasm, no gene assigned.
- L-alanyl-L-leucine [periplasm] + ATP [cytosol] + H2O [cytosol] => ADP [cytosol] + L-alanyl-L-leucine [cytosol] + H+ [cytosol] + phosphate [cytosol]. L-alanyl-L-leucine transport via ABC system, periplasmatic, no gene assigned.
- L-alanyl-L-threonine [extracellular space] <=> L-alanyl-L-threonine [periplasm]. L-alanyl-L-threonine diffusion extracellular to periplasm, no gene assigned.
- L-alanyl-L-threonine [periplasm] + ATP [cytosol] + H2O [cytosol] => ADP [cytosol] + L-alanyl-L-threonine [cytosol] + H+ [cytosol] + phosphate [cytosol]. L-alanyl-L-threonine transport via ABC system, periplasmatic, no gene assigned.
- D-alanine [extracellular space] <=> D-alanine [periplasm]. D-alanine diffusion extracellular to periplasm, no gene assigned.
- D-alanine [periplasm] + H+ [periplasm] <=> D-alanine [cytosol] + H+ [cytosol]. D-Alanine Transport via Proton Symport, periplasmatic, no gene assigned.
- L-alanine [extracellular space] <=> L-alanine [periplasm]. L-alanine diffusion extracellular to periplasm, no gene assigned.
- L-alanine [periplasm] <=> L-alanine [cytosol]. Transport of Alanine via Pat4, periplasmatic, no gene assigned.
- L-alanine [periplasm] + H+ [periplasm] => L-alanine [cytosol] + H+ [cytosol]. L-alanine transport in via proton symport, periplasmatic, no gene assigned.
- Allantoin [extracellular space] <=> Allantoin [periplasm]. Allantoin diffusion extracellular to periplasm, no gene assigned.
- Allantoin [periplasm] + H+ [periplasm] <=> Allantoin [cytosol] + H+ [cytosol]. Allatoin transport in via proton symport, periplasmatic, no gene assigned.
- 7-Amino Nitrozepam [extracellular space] <=> 7-Amino Nitrozepam [periplasm]. 7-Amino Nitrozepam diffusion extracellular to periplasm, no gene assigned.
- Arabinotriose [extracellular space] <=> Arabinotriose [periplasm]. Arabinotriose diffusion extracellular to periplasm, no gene assigned.
- L-arabinose [extracellular space] <=> L-arabinose [periplasm]. L-arabinose diffusion extracellular to periplasm, no gene assigned.
- L-arabinose [periplasm] + ATP [cytosol] + H2O [cytosol] => ADP [cytosol] + L-arabinose [cytosol] + H+ [cytosol] + phosphate [cytosol]. L-arabinose transport via ABC system, periplasmatic (EC 3.6.3.17), no gene assigned.
- Arbutin [extracellular space] <=> Arbutin [periplasm]. Arbutin diffusion extracellular to periplasm, no gene assigned.
- Arbutin [periplasm] + Phosphoenolpyruvate [cytosol] => Arbutin 6-phosphate [cytosol] + Pyruvate [cytosol]. arbutin transport via PEP:Pyr PTS, periplasmatic, no gene assigned.
- L-arginine [extracellular space] <=> L-arginine [periplasm]. L-arginine diffusion extracellular to periplasm, no gene assigned.
- L-arginine [periplasm] + Ornithine [cytosol] <=> L-arginine [cytosol] + Ornithine [periplasm]. Y+Lat2 Utilized Transport, periplasmatic, no gene assigned.
- ATP [cytosol] + H2O [cytosol] + Ornithine [periplasm] => ADP [cytosol] + H+ [cytosol] + Ornithine [cytosol] + phosphate [cytosol]. ornithine transport via ABC system, periplasmatic (EC 3.6.3.21), no gene assigned.
- H+ [periplasm] + Ornithine [periplasm] <=> H+ [cytosol] + Ornithine [cytosol]. orntithine reversible transport in via proton symport, periplasmatic, no gene assigned.
- Ornithine [cytosol] + Putrescine [periplasm] <=> Ornithine [periplasm] + Putrescine [cytosol]. putrescine/ornithine antiporter, periplasmatic, no gene assigned.
- Ornithine [extracellular space] <=> Ornithine [periplasm]. Ornithine diffusion extracellular to periplasm, no gene assigned.
- L-aspartate [extracellular space] <=> L-aspartate [periplasm]. L-aspartate diffusion extracellular to periplasm, no gene assigned.
- L-aspartate [periplasm] + ATP [cytosol] + H2O [cytosol] => ADP [cytosol] + L-aspartate [cytosol] + H+ [cytosol] + phosphate [cytosol]. L-aspartate transport via ABC system, periplasmatic (EC 3.6.3.21), no gene assigned.
- L-aspartate [periplasm] + 2 H+ [periplasm] => L-aspartate [cytosol] + 2 H+ [cytosol]. Aspartate transport via proton symport (2 H) irreversible, periplasmatic, no gene assigned.
- L-aspartate [periplasm] + 3 H+ [periplasm] => L-aspartate [cytosol] + 3 H+ [cytosol]. L-asparate transport via proton symport (3 H), periplasmatic, no gene assigned.
- Benzamide [periplasm] + H+ [periplasm] <=> Benzamide [cytosol] + H+ [cytosol]. Benzamide transport via proton symport, periplasm, no gene assigned.
- benzoate [cytosol] => benzoate [periplasm]. beta-glucuronidase reaction product export Benzoate, periplasmatic, no gene assigned.
- benzoate [extracellular space] <=> benzoate [periplasm]. benzoate diffusion extracellular to periplasm, no gene assigned.
- chenodeoxycholate [extracellular space] <=> chenodeoxycholate [periplasm]. chenodeoxycholate diffusion extracellular to periplasm, no gene assigned.
- calcium(2+) [extracellular space] <=> calcium(2+) [periplasm]. calcium(2+) diffusion extracellular to periplasm (EC 3.6.3.8), no gene assigned.
- calcium(2+) [periplasm] + H+ [cytosol] => calcium(2+) [cytosol] + H+ [periplasm]. Calcium transport via proton antiport, irreversible, periplasmatic, no gene assigned.
- Cob(I)alamin [extracellular space] <=> Cob(I)alamin [periplasm]. Cob(I)alamin diffusion extracellular to periplasm, no gene assigned.
- ATP [cytosol] + Cob(I)alamin [periplasm] + H2O [cytosol] => ADP [cytosol] + Cob(I)alamin [cytosol] + H+ [cytosol] + phosphate [cytosol]. Cob(1)alamin transport via ABC system, periplasmatic (EC 3.6.3.33), no gene assigned.
- Cob(I)alamin [cytosol] => Cob(I)alamin [periplasm]. Cobalamin secretion, periplasmatic, no gene assigned.
- Cob(II)alamin [extracellular space] <=> Cob(II)alamin [periplasm]. Cob(II)alamin diffusion extracellular to periplasm, no gene assigned.
- ATP [cytosol] + Cob(II)alamin [periplasm] + H2O [cytosol] => ADP [cytosol] + Cob(II)alamin [cytosol] + H+ [cytosol] + phosphate [cytosol]. Cob(II)alamin transport via ABC system, periplasmatic, no gene assigned.
- ATP [cytosol] + Cadmium [cytosol] + H2O [cytosol] => ADP [cytosol] + Cadmium [periplasm] + H+ [cytosol] + phosphate [cytosol]. cadmium transport out via ABC system, periplasmatic, no gene assigned.
- Cadmium [extracellular space] <=> Cadmium [periplasm]. Cadmium diffusion extracellular to periplasm, no gene assigned.
- L-cysteinylglycine [extracellular space] <=> L-cysteinylglycine [periplasm]. L-cysteinylglycine diffusion extracellular to periplasm, no gene assigned.
- ATP [cytosol] + L-cysteinylglycine [periplasm] + H2O [cytosol] => ADP [cytosol] + L-cysteinylglycine [cytosol] + H+ [cytosol] + phosphate [cytosol]. L-cysteinylglycine transport via ABC system, periplasmatic, no gene assigned.
- Chloramphenicol [extracellular space] <=> Chloramphenicol [periplasm]. Chloramphenicol diffusion extracellular to periplasm, no gene assigned.
- Cholate [extracellular space] <=> Cholate [periplasm]. Cholate diffusion extracellular to periplasm, no gene assigned.
- Citrate [extracellular space] <=> Citrate [periplasm]. Citrate diffusion extracellular to periplasm, no gene assigned.
- Citrate [periplasm] + H+ [periplasm] => Citrate [cytosol] + H+ [cytosol]. citrate transport in via proton symport, periplasmatic, no gene assigned.
- Citrate [periplasm] + Succinate [cytosol] <=> Citrate [cytosol] + Succinate [periplasm]. Citrate transport via succinate antiport, periplasmatic, no gene assigned.
- 2 H+ [periplasm] + Succinate [periplasm] => 2 H+ [cytosol] + Succinate [cytosol]. succinate transport via proton symport (2 H), periplasmatic, no gene assigned.
- Succinate [cytosol] <=> Succinate [periplasm]. Succinate transport via diffusion, periplasmatic, no gene assigned.
- 3 H+ [periplasm] + Succinate [periplasm] => 3 H+ [cytosol] + Succinate [cytosol]. Succintate transport via proton symport (3 H), periplasmatic, no gene assigned.
- Succinate [extracellular space] <=> Succinate [periplasm]. Succinate diffusion extracellular to periplasm, no gene assigned.
- Chloride [extracellular space] <=> Chloride [periplasm]. Chloride diffusion extracellular to periplasm, no gene assigned.
- Chloride [periplasm] <=> Chloride [cytosol]. Major Facilitator(MFS) TCDB:2.A.1.14.6, periplasmatic, no gene assigned.
- CO2 [extracellular space] <=> CO2 [periplasm]. carbon dioxide diffusion extracellular to periplasm, no gene assigned.
- CO2 [periplasm] <=> CO2 [cytosol]. CO2 Transporter via Diffusion, periplasmatic, no gene assigned.
- Co2+ [extracellular space] <=> Co2+ [periplasm]. Co2+ diffusion extracellular to periplasm, no gene assigned.
- Co2+ [cytosol] <=> Co2+ [periplasm]. cobalt transport in/out via permease (no H+), periplasmatic, no gene assigned.
- L-Carnitine [extracellular space] <=> L-Carnitine [periplasm]. L-Carnitine diffusion extracellular to periplasm, no gene assigned.
- L-Carnitine [periplasm] + gamma-butyrobetaine [cytosol] <=> L-Carnitine [cytosol] + gamma-butyrobetaine [periplasm]. Carnitine/butyrobetaine antiporter, periplasmatic, no gene assigned.
- gamma-butyrobetaine [extracellular space] <=> gamma-butyrobetaine [periplasm]. gamma-butyrobetaine diffusion extracellular to periplasm, no gene assigned.
- cytosine [extracellular space] <=> cytosine [periplasm]. cytosine diffusion extracellular to periplasm, no gene assigned.
- cytosine [periplasm] + H+ [periplasm] => cytosine [cytosol] + H+ [cytosol]. cytosine transport in via proton symport, periplasmatic, no gene assigned.
- crotonobetaine [extracellular space] <=> crotonobetaine [periplasm]. crotonobetaine diffusion extracellular to periplasm, no gene assigned.
- crotonobetaine [cytosol] => crotonobetaine [periplasm]. Crotonobetaine transport, periplasmatic, no gene assigned.
- Cu2+ [extracellular space] <=> Cu2+ [periplasm]. Cu2+ diffusion extracellular to periplasm, no gene assigned.
- ATP [cytosol] + Cu2+ [periplasm] + H2O [cytosol] => ADP [cytosol] + Cu2+ [cytosol] + H+ [cytosol] + phosphate [cytosol]. Copper transport via ABC system, periplasmatic, no gene assigned.
- ATP [cytosol] + Cu2+ [cytosol] + H2O [cytosol] => ADP [cytosol] + Cu2+ [periplasm] + H+ [cytosol] + phosphate [cytosol]. Copper export via ATPase, periplasmatic, no gene assigned.
- L-cysteine [extracellular space] <=> L-cysteine [periplasm]. L-cysteine diffusion extracellular to periplasm, no gene assigned.
- L-cysteine [periplasm] + H+ [periplasm] <=> L-cysteine [cytosol] + H+ [cytosol]. L-cysteine reversible transport via proton symport, periplasmatic, no gene assigned.
- Cytidine [extracellular space] <=> Cytidine [periplasm]. Cytidine diffusion extracellular to periplasm, no gene assigned.
- Cytidine [periplasm] + H+ [periplasm] <=> Cytidine [cytosol] + H+ [cytosol]. Cytidine Transport in via Proton Symport, Reversible, periplasmatic, no gene assigned.
- Clonazepam [extracellular space] <=> Clonazepam [periplasm]. Clonazepam diffusion extracellular to periplasm, no gene assigned.
- 2-deoxyadenosine [extracellular space] <=> 2-deoxyadenosine [periplasm]. 2-deoxyadenosine diffusion extracellular to periplasm, no gene assigned.
- 2-deoxyadenosine [periplasm] + H+ [periplasm] <=> 2-deoxyadenosine [cytosol] + H+ [cytosol]. deoxyadenosine transport in via proton symport reversible, periplasmatic, no gene assigned.
- deoxycholic acid [extracellular space] <=> deoxycholic acid [periplasm]. deoxycholic acid diffusion extracellular to periplasm, no gene assigned.
- Deoxycytidine [extracellular space] <=> Deoxycytidine [periplasm]. Deoxycytidine diffusion extracellular to periplasm, no gene assigned.
- Deoxycytidine [periplasm] + H+ [periplasm] <=> Deoxycytidine [cytosol] + H+ [cytosol]. deoxycytidine transport in via proton symport reversible, periplasmatic, no gene assigned.
- Gemcitabine [extracellular space] <=> Gemcitabine [periplasm]. Gemcitabine diffusion extracellular to periplasm, no gene assigned.
- Gemcitabine + H2O + H+ => 2,2-Difluorodeoxyuridine + Ammonium in the periplasm. Cytidine Deaminase (Gemcitabine), periplasmatic, no gene assigned.
- 2,2-Difluorodeoxyuridine [extracellular space] <=> 2,2-Difluorodeoxyuridine [periplasm]. 2,2-Difluorodeoxyuridine diffusion extracellular to periplasm, no gene assigned.
- glycochenodeoxycholate [extracellular space] <=> glycochenodeoxycholate [periplasm]. glycochenodeoxycholate diffusion extracellular to periplasm, no gene assigned.
- Deoxyguanosine [extracellular space] <=> Deoxyguanosine [periplasm]. Deoxyguanosine diffusion extracellular to periplasm, no gene assigned.
- Deoxyguanosine [periplasm] + H+ [periplasm] => Deoxyguanosine [cytosol] + H+ [cytosol]. deoxyguanosine transport in via proton symport, periplasmatic, no gene assigned.
- 5,6-Dihydro-5-fluorouracil [extracellular space] <=> 5,6-Dihydro-5-fluorouracil [periplasm]. 5,6-Dihydro-5-fluorouracil diffusion extracellular to periplasm, no gene assigned.
- 5,6-Dihydro-5-fluorouracil [periplasm] <=> 5,6-Dihydro-5-fluorouracil [cytosol]. 5,6-Dihydro 5-Fluoro Uracil Transport via Faciliated Diffusion, periplasmatic, no gene assigned.
- Deoxyinosine [extracellular space] <=> Deoxyinosine [periplasm]. Deoxyinosine diffusion extracellular to periplasm, no gene assigned.
- Deoxyinosine [periplasm] + H+ [periplasm] => Deoxyinosine [cytosol] + H+ [cytosol]. deoxyinosine transport in via proton symport, periplasmatic, no gene assigned.
- Dimethyl sulfoxide [extracellular space] <=> Dimethyl sulfoxide [periplasm]. Dimethyl sulfoxide diffusion extracellular to periplasm, no gene assigned.
- Dimethyl sulfide [extracellular space] <=> Dimethyl sulfide [periplasm]. Dimethyl sulfide diffusion extracellular to periplasm, no gene assigned.
- 2-deoxy-D-ribose [extracellular space] <=> 2-deoxy-D-ribose [periplasm]. 2-deoxy-D-ribose diffusion extracellular to periplasm, no gene assigned.
- ATP [cytosol] + 2-deoxy-D-ribose [periplasm] + H2O [cytosol] => ADP [cytosol] + 2-deoxy-D-ribose [cytosol] + H+ [cytosol] + phosphate [cytosol]. Deoxyribose transport via ABC system, periplasmatic, no gene assigned.
- Deoxyuridine [extracellular space] <=> Deoxyuridine [periplasm]. Deoxyuridine diffusion extracellular to periplasm, no gene assigned.
- Deoxyuridine [periplasm] + H+ [periplasm] => Deoxyuridine [cytosol] + H+ [cytosol]. deoxyuridine transport in via proton symport, periplasmatic, no gene assigned.
- Ethanolamine [extracellular space] <=> Ethanolamine [periplasm]. etha[c] diffusion extracellular to periplasm, no gene assigned.
- Ethanolamine [periplasm] + H+ [periplasm] => Ethanolamine [cytosol] + H+ [cytosol]. Ethanolamine transport in via proton symport, periplasmatic, no gene assigned.
- Ethanol [extracellular space] <=> Ethanol [periplasm]. ethanol diffusion extracellular to periplasm, no gene assigned.
- Ethanol [periplasm] + H+ [periplasm] <=> Ethanol [cytosol] + H+ [cytosol]. ethanol reversible transport via proton symport, periplasmatic, no gene assigned.
- 5-Fluorocytosine [extracellular space] <=> 5-Fluorocytosine [periplasm]. 5-Fluorocytosine diffusion extracellular to periplasm, no gene assigned.
- 5-Fluorocytosine [periplasm] <=> 5-Fluorocytosine [cytosol]. 5-fluorocytosine transport via Faciliated Diffusion, periplasmatic, no gene assigned.
- Fe2+ [extracellular space] <=> Fe2+ [periplasm]. Fe2+ diffusion extracellular to periplasm, no gene assigned.
- ATP [cytosol] + Fe2+ [periplasm] + H2O [cytosol] => ADP [cytosol] + Fe2+ [cytosol] + H+ [cytosol] + phosphate [cytosol]. iron (II) transport via ABC system, periplasmatic, no gene assigned.
- Fe3+ [extracellular space] <=> Fe3+ [periplasm]. Fe3+ diffusion extracellular to periplasm, no gene assigned.
- ATP [cytosol] + Fe3+ [periplasm] + H2O [cytosol] => ADP [cytosol] + Fe3+ [cytosol] + H+ [cytosol] + phosphate [cytosol]. iron (III) transport via ABC system, periplasmatic (EC 3.6.3.30), no gene assigned.
- Ferrichrome [extracellular space] <=> Ferrichrome [periplasm]. Ferrichrome diffusion extracellular to periplasm, no gene assigned.
- ATP [cytosol] + Ferrichrome [periplasm] + H2O [cytosol] => ADP [cytosol] + Ferrichrome [cytosol] + H+ [cytosol] + phosphate [cytosol]. Ferrichrome transport via ABC module, periplasmatic (EC 3.6.3.34), no gene assigned.
- Formate [extracellular space] <=> Formate [periplasm]. Formate diffusion extracellular to periplasm, no gene assigned.
- Formate [periplasm] + H+ [periplasm] <=> Formate [cytosol] + H+ [cytosol]. formate transport in via proton symport, periplasmatic, no gene assigned.
- D-Fructose [extracellular space] <=> D-Fructose [periplasm]. D-Fructose diffusion extracellular to periplasm, no gene assigned.
- D-Fructose [periplasm] + Phosphoenolpyruvate [cytosol] => D-Fructose 1-phosphate [cytosol] + Pyruvate [cytosol]. D-fructose transport via PEP:Pyr PTS, periplasmatic, no gene assigned.
- L-Fucose 1-phosphate [extracellular space] <=> L-Fucose 1-phosphate [periplasm]. L-Fucose 1-phosphate diffusion extracellular to periplasm, no gene assigned.
- L-Fucose 1-phosphate [periplasm] + 2 phosphate [cytosol] <=> L-Fucose 1-phosphate [cytosol] + 2 phosphate [periplasm]. Fucose 1-phosphate transport via phosphate antiport, periplasmatic, no gene assigned.
- L-fucose [extracellular space] <=> L-fucose [periplasm]. L-fucose diffusion extracellular to periplasm, no gene assigned.
- 2 L-fucose [periplasm] + H+ [periplasm] <=> 2 L-fucose [cytosol] + H+ [cytosol]. L-fucose transport via proton symport (2 per proton), periplasmatic, no gene assigned.
- Fumarate [extracellular space] <=> Fumarate [periplasm]. Fumarate diffusion extracellular to periplasm, no gene assigned.
- Fumarate [periplasm] + 2 H+ [periplasm] => Fumarate [cytosol] + 2 H+ [cytosol]. Fumarate transport via proton symport (2 H), periplasmatic, no gene assigned.
- Fumarate [periplasm] + H+ [periplasm] <=> Fumarate [cytosol] + H+ [cytosol]. fumarate reversible transport via symport, periplasmatic, no gene assigned.
- D-Glucose 6-phosphate [extracellular space] <=> D-Glucose 6-phosphate [periplasm]. D-Glucose 6-phosphate diffusion extracellular to periplasm, no gene assigned.
- D-Glucose 6-phosphate [periplasm] + 2 phosphate [cytosol] => D-Glucose 6-phosphate [cytosol] + 2 phosphate [periplasm]. Glucose-6-phosphate transport via phosphate antiport, periplasmatic, no gene assigned.
- D-Galactarate [extracellular space] <=> D-Galactarate [periplasm]. D-Galactarate diffusion extracellular to periplasm, no gene assigned.
- D-Galactarate [periplasm] + H+ [periplasm] <=> D-Galactarate [cytosol] + H+ [cytosol]. galactarate transport in via proton symport, periplasmatic, no gene assigned.
- galactitol [extracellular space] <=> galactitol [periplasm]. galactitol diffusion extracellular to periplasm, no gene assigned.
- galactitol [periplasm] + Phosphoenolpyruvate [cytosol] => Galactitol 1-phosphate [cytosol] + Pyruvate [cytosol]. Galactitol transport via PEP:Pyr PTS, periplasmatic, no gene assigned.
- D-Galacturonate [cytosol] + H+ [cytosol] <=> D-Galacturonate [periplasm] + H+ [periplasm]. galacturonate transport in via proton symport, periplasmatic, no gene assigned.
- D-Galacturonate [extracellular space] <=> D-Galacturonate [periplasm]. D-Galacturonate diffusion extracellular to periplasm, no gene assigned.
- D-Galactose [extracellular space] <=> D-Galactose [periplasm]. D-Galactose diffusion extracellular to periplasm, no gene assigned.
- ATP [cytosol] + D-Galactose [periplasm] + H2O [cytosol] => ADP [cytosol] + D-Galactose [cytosol] + H+ [cytosol] + phosphate [cytosol]. D-galactose transport via ABC system, periplasmatic (EC 3.6.3.17), no gene assigned.
- D-Galactose [periplasm] + 2 H+ [periplasm] <=> D-Galactose [cytosol] + 2 H+ [cytosol]. D-Galactose Transport via Proton Symport, periplasmatic, no gene assigned.
- D-Glucosamine [extracellular space] <=> D-Glucosamine [periplasm]. D-Glucosamine diffusion extracellular to periplasm, no gene assigned.
- D-Glucosamine [periplasm] + Phosphoenolpyruvate [cytosol] => D-Glucosamine 6-phosphate [cytosol] + Pyruvate [cytosol]. D-glucosamine transport via PEP:Pyr PTS, periplasmatic, no gene assigned.
- D-Glucosamine [periplasm] + H+ [periplasm] <=> D-Glucosamine [cytosol] + H+ [cytosol]. glucosamine transport (proton symport), periplasmatic, no gene assigned.
- gamma-butyrobetaine [cytosol] => gamma-butyrobetaine [periplasm]. gamma-butyrobetaine transport, periplasmatic, no gene assigned.
- glycolaldehyde [extracellular space] <=> glycolaldehyde [periplasm]. glycolaldehyde diffusion extracellular to periplasm, no gene assigned.
- glycolaldehyde [periplasm] <=> glycolaldehyde [cytosol]. Glycoaldehydye reversible transport, periplasmatic, no gene assigned.
- glycocholate [extracellular space] <=> glycocholate [periplasm]. Glycocholate diffusion extracellular to periplasm, no gene assigned.
- D-gluconate [extracellular space] <=> D-gluconate [periplasm]. D-gluconate diffusion extracellular to periplasm, no gene assigned.
- D-gluconate [periplasm] + H+ [periplasm] <=> D-gluconate [cytosol] + H+ [cytosol]. D-gluconate transport via proton symport, reversible, periplasmatic, no gene assigned.
- D-glucarate(2-) [extracellular space] <=> D-glucarate(2-) [periplasm]. D-glucarate(2-) diffusion extracellular to periplasm, no gene assigned.
- D-glucarate(2-) [periplasm] + H+ [periplasm] <=> D-glucarate(2-) [cytosol] + H+ [cytosol]. glucarate transport in via proton symport, periplasmatic, no gene assigned.
- D-glucuronate [extracellular space] <=> D-glucuronate [periplasm]. D-glucuronate diffusion extracellular to periplasm, no gene assigned.
- D-glucuronate [periplasm] + H+ [periplasm] <=> D-glucuronate [cytosol] + H+ [cytosol]. glucuronate transport in via proton symport, periplasmatic, no gene assigned.
- D-glucose [extracellular space] <=> D-glucose [periplasm]. D-glucose diffusion extracellular to periplasm, no gene assigned.
- ATP [cytosol] + D-glucose [periplasm] + H2O [cytosol] => ADP [cytosol] + D-glucose [cytosol] + H+ [cytosol] + phosphate [cytosol]. D-glucose transport via ABC system, periplasmatic (EC 3.6.3.17), no gene assigned.
- D-glucose [periplasm] + Phosphoenolpyruvate [cytosol] => D-Glucose 6-phosphate [cytosol] + Pyruvate [cytosol]. D-glucose transport via PEP:Pyr PTS, periplasmatic, no gene assigned.
- D-glucose [periplasm] + H+ [periplasm] => D-glucose [cytosol] + H+ [cytosol]. D-glucose transport in via proton symport, periplasmatic, no gene assigned.
- L-glutamine [extracellular space] <=> L-glutamine [periplasm]. L-glutamine diffusion extracellular to periplasm, no gene assigned.
- ATP [cytosol] + L-glutamine [periplasm] + H2O [cytosol] => ADP [cytosol] + L-glutamine [cytosol] + H+ [cytosol] + phosphate [cytosol]. L-glutamine transport via ABC system, periplasmatic (EC 3.6.3.21), no gene assigned.
- L-glutamate [extracellular space] <=> L-glutamate [periplasm]. L-glutamate diffusion extracellular to periplasm, no gene assigned.
- ATP [cytosol] + L-glutamate [periplasm] + H2O [cytosol] => ADP [cytosol] + L-glutamate [cytosol] + H+ [cytosol] + phosphate [cytosol]. L-glutamate transport via ABC system, periplasmatic (EC 3.6.3.21), no gene assigned.
- L-glutamate [periplasm] + H+ [periplasm] <=> L-glutamate [cytosol] + H+ [cytosol]. L-glutamate transport via proton symport, reversible, periplasmatic, no gene assigned.
- L-glutamate [periplasm] + Sodium [periplasm] => L-glutamate [cytosol] + Sodium [cytosol]. Major Facilitator (Mfs) Tcdb:2.A.18.6.3, periplasmatic, no gene assigned.
- Glycyl-L-asparagine [extracellular space] <=> Glycyl-L-asparagine [periplasm]. Glycyl-L-asparagine diffusion extracellular to periplasm, no gene assigned.
- ATP [cytosol] + Glycyl-L-asparagine [periplasm] + H2O [cytosol] => ADP [cytosol] + Glycyl-L-asparagine [cytosol] + H+ [cytosol] + phosphate [cytosol]. Glycyl-L-asparagine transport via ABC system, periplasmatic, no gene assigned.
- Glycyl-L-aspartate [extracellular space] <=> Glycyl-L-aspartate [periplasm]. Glycyl-L-aspartate diffusion extracellular to periplasm, no gene assigned.
- ATP [cytosol] + Glycyl-L-aspartate [periplasm] + H2O [cytosol] => ADP [cytosol] + Glycyl-L-aspartate [cytosol] + H+ [cytosol] + phosphate [cytosol]. Glycyl-L-aspartate transport via ABC system, periplasmatic, no gene assigned.
- glycine betaine [extracellular space] <=> glycine betaine [periplasm]. glycine betaine diffusion extracellular to periplasm, no gene assigned.
- ATP [cytosol] + glycine betaine [periplasm] + H2O [cytosol] => ADP [cytosol] + glycine betaine [cytosol] + H+ [cytosol] + phosphate [cytosol]. Glycine betaine transport via ABC system, periplasmatic, no gene assigned.
- Glycerol 3-phosphate [extracellular space] <=> Glycerol 3-phosphate [periplasm]. Glycerol 3-phosphate diffusion extracellular to periplasm, no gene assigned.
- ATP [cytosol] + Glycerol 3-phosphate [periplasm] + H2O [cytosol] => ADP [cytosol] + Glycerol 3-phosphate [cytosol] + H+ [cytosol] + phosphate [cytosol]. sn-Glycerol 3-phosphate transport via ABC system, periplasmatic (EC 3.6.3.20), no gene assigned.